# Base excision repair - Klebsiella pneumoniae subsp. pneumoniae MGH 78578 (serotype K52)
KEGG pathway kpn03410
Organism: Klebsiella pneumoniae subsp. pneumoniae MGH 78578 (serotype K52) (Prokaryotes > Bacteria > Enterobacteria > Klebsiella)
Genes are placed on KEGG's reference pathway by orthology. The organism may not use every step.
Class: Genetic Information Processing > Replication and repair

## Genes
- nth (KPN_01970): endonuclease III; DNA glycosylase/apyrimidinic (AP) lyase [K10773; EC 3.2.2.-, 4.2.99.18]
- ung (KPN_02903): uracil-DNA glycosylase [K03648; EC 3.2.2.27]
- mutY (KPN_03393): adenine DNA glycosylase [K03575; EC 3.2.2.31]
- mutM (KPN_03975): formamidopyrimidine-DNA glycosylase [K10563; EC 3.2.2.23, 4.2.99.18]
- nei (KPN_00726): endonuclease VIII [K05522; EC 3.2.2.-, 4.2.99.18]
- alkA (KPN_02520): 3-methyl-adenine DNA glycosylase II, inducible [K01247; EC 3.2.2.21]
- tag (KPN_03907): 3-methyl-adenine DNA glycosylase I, constitutive [K01246; EC 3.2.2.20]
- ygjF (KPN_03475): DNA glycosylase, G/U mismatch-specific [K03649; EC 3.2.2.28]
- xthA (KPN_01220): exonuclease III [K01142; EC 3.1.11.2]
- nfo (KPN_02597): endonuclease IV [K01151; EC 3.1.21.2]
- polA (KPN_04172): DNA polymerase I [K02335; EC 2.7.7.7]
- recJ (KPN_03320): ssDNA exonuclease, 5' --> 3' specific [K07462; EC 3.1.-.-]
- ligA (KPN_02758): DNA ligase [K01972; EC 6.5.1.2]
- yicF (KPN_03995): DNA ligase [K01972; EC 6.5.1.2]
